Cardiolipin Biosynthesis CL(i-14:0/i-19:0/i-19:0/i-20:0) (SMP0474914)

Organism: Homo sapiens
Category: Metabolite Pathway / Metabolic

Summary:
Cardiolipin (CL) is an important component of the inner mitochondrial membrane where it constitutes about 20% of the total lipid composition. It is essential for the optimal function of numerous enzymes that are involved in mitochondrial energy metabolism (Wikipedia). Cardiolipin biosynthesis occurs mainly in the mitochondria, but there also exists an alternative synthesis route for CDP-diacylglycerol that takes place in the endoplasmic reticulum. This second route may supplement this pathway. All membrane-localized enzymes are coloured dark green in the image. First, dihydroxyacetone phosphate (or glycerone phosphate) from glycolysis is used by the cytosolic enzyme glycerol-3-phosphate dehydrogenase [NAD(+)] to synthesize sn-glycerol 3-phosphate. Second, the mitochondrial outer membrane enzyme glycerol-3-phosphate acyltransferase esterifies an acyl-group to the sn-1 position of sn-glycerol 3-phosphate to form 1-acyl-sn-glycerol 3-phosphate (lysophosphatidic acid or LPA). Third, the enzyme 1-acyl-sn-glycerol-3-phosphate acyltransferase converts LPA into phosphatidic acid (PA or 1,2-diacyl-sn-glycerol 3-phosphate) by esterifying an acyl-group to the sn-2 position of the glycerol backbone. PA is then transferred to the inner mitochondrial membrane to continue cardiolipin synthesis. Fourth, magnesium-dependent phosphatidate cytidylyltransferase catalyzes the conversion of PA into CDP-diacylglycerol. Fifth, CDP-diacylglycerol--glycerol-3-phosphate 3-phosphatidyltransferase synthesizes phosphatidylglycerophosphate (PGP). Sixth, phosphatidylglycerophosphatase and protein-tyrosine phosphatase dephosphorylates PGP to form phosphatidylglycerol (PG). Last, cardiolipin synthase catalyzes the synthesis of cardiolipin by transferring a phosphatidyl group from a second CDP-diacylglycerol to PG. It requires a divalent metal cation cofactor.

References:
PMID 16678169, PMID 21173190, PMID 22409430, PMID 24549054, PMID 7772607, PMID 14702039, PMID 17974005